Alanine, aspartate and glutamate metabolism in Penicillium nalgiovense
Subsystem of Penicillium nalgiovense (RamanLab/Metabolic-Modelling-of-the-ISS-Microbiome), a genome-scale metabolic model of Penicillium nalgiovense. It holds 20 reactions and 31 genes.
The model file names no subsystems; reactions are grouped by the subsystem or pathway that their identifiers have in BiGG, VMH, KEGG or MetaCyc, so a group may be only a fragment of its pathway.

- L-Arginine + Fumarate <-> L-Argininosuccinate in the cytosol. 2-(Nomega-L-arginino)succinate arginine-lyase (fumarate-forming) (EC 4.3.2.1), encoded by PENNAL_c0033G06725.
- AMP + L-Argininosuccinate + PPi <-> L-Aspartate + ATP + Citrulline in the cytosol. L-Citrulline:L-aspartate ligase (AMP-forming) (EC 6.3.4.5), encoded by PENNAL_c0025G11327.
- L-Aspartate + H2O + O2 -> H2O2 + NH3 + Oxaloacetate in the cytosol. L-Aspartic acid:oxygen oxidoreductase (deaminating) (EC 1.4.3.2, 1.4.3.16), encoded by PENNAL_c0040G02851 and PENNAL_c0061G10923.
- 2-Oxoglutarate + L-Aspartate <-> L-Glutamate + Oxaloacetate in the cytosol. L-Aspartate:2-oxoglutarate aminotransferase (EC 2.6.1.1), encoded by PENNAL_c0001G01694 and PENNAL_c0027G11306 and PENNAL_c0014G03605.
- L-Glutamate + H2O + NAD -> 2-Oxoglutarate + NADH + NH3 in the cytosol. L-Glutamate:NAD+ oxidoreductase (deaminating) (EC 1.4.1.2, 1.4.1.3, 1.4.1.4), encoded by PENNAL_c0001G04417.
- 2-Oxoglutarate + L-Glutamine + NADPH -> 2 L-Glutamate + NADP in the cytosol. L-Glutamate:NADP+ oxidoreductase (transaminating) (EC 1.4.1.13), encoded by PENNAL_c0018G02642.
- ATP + L-Glutamate + NH3 -> ADP + L-Glutamine + Phosphate in the cytosol. L-Glutamate:ammonia ligase (ADP-forming) (EC 6.3.1.2), encoded by PENNAL_c0002G02715 and PENNAL_c0001G07847 and PENNAL_c0006G00508.
- D-fructose-6-phosphate + L-Glutamine -> D-Glucosamine phosphate + L-Glutamate in the cytosol. glucosamine-fructose-6-phosphate aminotransferase (EC 2.6.1.16), encoded by PENNAL_c0081G01136.
- 2-Oxoglutarate + L-Alanine <-> L-Glutamate + Pyruvate in the cytosol. L-Alanine:2-oxoglutarate aminotransferase (EC 2.6.1.2), encoded by PENNAL_c0041G00060.
- L-Glutamate -> CO2 + GABA in the cytosol. L-glutamate 1-carboxy-lyase (4-aminobutanoate-forming) (EC 4.1.1.15), encoded by PENNAL_c0029G02647 and PENNAL_c0003G00669 and PENNAL_c0030G01677.
- L-Aspartate + ATP + L-Glutamine + H2O -> AMP + L-Asparagine + L-Glutamate + PPi in the cytosol. L-aspartate:L-glutamine amido-ligase (AMP-forming) (EC 6.3.5.4), encoded by PENNAL_c0032G00184 and PENNAL_c0008G10012.
- L-Asparagine + H2O -> L-Aspartate + NH3 in the cytosol. L-Asparagine amidohydrolase (EC 3.5.1.1, 3.5.1.38), encoded by PENNAL_c0004G02000 and PENNAL_c0017G09702 and PENNAL_c0092G05527.
- L-Aspartate + ATP + NH3 -> AMP + L-Asparagine + PPi in the cytosol. L-Aspartate:ammonia ligase (AMP-forming) (EC 6.3.5.4, 6.3.1.1), encoded by PENNAL_c0001G10645.
- L-Glutamine + H2O -> L-Glutamate + NH3 in the cytosol. L-Glutamine amidohydrolase (EC 6.3.5.4, 3.5.1.2, 6.3.5.5, 3.5.1.38), encoded by PENNAL_c0021G05264.
- L-Alanine + Glyoxalate <-> Glycine + Pyruvate in the compartment x0. L-Alanine:glyoxylate aminotransferase (EC 2.6.1.44), encoded by PENNAL_c0062G02738.
- H2O + NAD + 4-Oxobutanoate -> NADH + Succinate in the m0. Succinate-semialdehyde:NAD+ oxidoreductase (EC 1.2.1.16, 1.2.1.24), encoded by PENNAL_c0020G11519 and PENNAL_c0005G03988 and PENNAL_c0011G01539.
- H2O + NADP + 4-Oxobutanoate -> NADPH + Succinate in the m0. Succinate-semialdehyde:NADP+ oxidoreductase (EC 1.2.1.16, 1.2.1.79), encoded by PENNAL_c0020G11519 and PENNAL_c0005G03988 and PENNAL_c0011G01539.
- 2-Oxoglutarate + GABA -> L-Glutamate + 4-Oxobutanoate in the m0. 4-Aminobutanoate:2-oxoglutarate aminotransferase (EC 2.6.1.19), encoded by PENNAL_c0007G07266.
- 2-Oxoglutarate + L-Aspartate <-> L-Glutamate + Oxaloacetate in the m0. L-Aspartate:2-oxoglutarate aminotransferase (EC 2.6.1.1), encoded by PENNAL_c0008G04455 and PENNAL_c0018G09597.
- L-Glutamate + H2O + NAD -> 2-Oxoglutarate + NADH + NH3 in the m0. L-Glutamate:NAD+ oxidoreductase (deaminating) (EC 1.4.1.2, 1.4.1.3, 1.4.1.4), encoded by PENNAL_c0001G04417.